Cardiolipin Biosynthesis CL(8:0/a-15:0/i-20:0/a-21:0) (PW365205)

Organism: Homo sapiens
Category: Metabolic

Reactions among these elements
1. Dihydroxyacetone phosphate + NADH => Glycerol 3-phosphate + NAD; catalyst: Glycerol-3-phosphate dehydrogenase [NAD(+)], cytoplasmic (GPD1)
2. Octanoyl-CoA + Glycerol 3-phosphate => Coenzyme A + LysoPA(8:0/0:0); catalyst: Glycerol-3-phosphate acyltransferase (GPAM)
3. LysoPA(8:0/0:0) + Anteisopentadecanoyl-CoA => Coenzyme A + PA(8:0/a-15:0); catalyst: 1-Acyl-sn-glycerol-3-phosphate acyltransferase epsilon

Proteins
Glycerol-3-phosphate dehydrogenase [NAD(+)], cytoplasmic (GPD1, P21695); 1-Acyl-sn-glycerol-3-phosphate acyltransferase epsilon (AGPAT5, Q9NUQ2); Phosphatidate cytidylyltransferase 2 (CDS2, O95674); CDP-diacylglycerol--glycerol-3-phosphate 3-phosphatidyltransferase, mitochondrial (PGS1, Q32NB8); Phosphatidylglycerophosphatase and protein-tyrosine phosphatase 1 (PTPMT1, Q8WUK0); Cardiolipin synthase (CRLS1, Q9UJA2); Glycerol-3-phosphate acyltransferase

Genes in the diagram
GPAM

Metabolites
Anteisopentadecanoyl-CoA; CDP-DG(i-20:0/a-21:0); Coenzyme A; Cytidine monophosphate; Cytidine triphosphate; Dihydroxyacetone phosphate; Glycerol 3-phosphate; Hydrogen Ion; LysoPA(8:0/0:0); NAD; NADH; Octanoyl-CoA; PA(8:0/a-15:0); PG(16:0/16:0); Phosphate; Pyrophosphate; Water

Description
Cardiolipin (CL) is an important component of the inner mitochondrial membrane where it constitutes about 20% of the total lipid composition. It is essential for the optimal function of numerous enzymes that are involved in mitochondrial energy metabolism (Wikipedia). Cardiolipin biosynthesis occurs mainly in the mitochondria, but there also exists an alternative synthesis route for CDP-diacylglycerol that takes place in the endoplasmic reticulum. This second route may supplement this pathway. All membrane-localized enzymes are coloured dark green in the image. First, dihydroxyacetone phosphate (or glycerone phosphate) from glycolysis is used by the cytosolic enzyme glycerol-3-phosphate dehydrogenase [NAD(+)] to synthesize sn-glycerol 3-phosphate. Second, the mitochondrial outer membrane enzyme glycerol-3-phosphate acyltransferase esterifies an acyl-group to the sn-1 position of sn-glycerol 3-phosphate to form 1-acyl-sn-glycerol 3-phosphate (lysophosphatidic acid or LPA). Third, the enzyme 1-acyl-sn-glycerol-3-phosphate acyltransferase converts LPA into phosphatidic acid (PA or 1,2-diacyl-sn-glycerol 3-phosphate) by esterifying an acyl-group to the sn-2 position of the glycerol backbone. PA is then transferred to the inner mitochondrial membrane to continue cardiolipin synthesis. Fourth, magnesium-dependent phosphatidate cytidylyltransferase catalyzes the conversion of PA into CDP-diacylglycerol. Fifth, CDP-diacylglycerol--glycerol-3-phosphate 3-phosphatidyltransferase synthesizes phosphatidylglycerophosphate (PGP). Sixth, phosphatidylglycerophosphatase and protein-tyrosine phosphatase dephosphorylates PGP to form phosphatidylglycerol (PG). Last, cardiolipin synthase catalyzes the synthesis of cardiolipin by transferring a phosphatidyl group from a second CDP-diacylglycerol to PG. It requires a divalent metal cation cofactor.

References
PMID 16678169, PMID 21173190, PMID 22409430, PMID 16460752